471876.6 (emmamglass/PATHGENN): Glyoxylate and dicarboxylate metabolism
Organism: Streptococcus pyogenes NZ131
3 reactions and 4 genes.
The model file names no subsystems; reactions are grouped by the subsystem or pathway that their identifiers have in BiGG, VMH, KEGG or MetaCyc, so a group may be only a fragment of its pathway.
Gene identifiers with a prefix, such as orn:DV701_13055, appear to be sequence matches in KEGG and can belong to other species.

reaction | equation | compartment | EC | gene rule | PMID
Phosphoglycolate Phosphatase, Glyoxysomal | 2-Phosphoglycolate + H2O -> Glycolate + Phosphate | cytosol | 3.1.3.18 | orn:DV701_13055 | -
Aminomethyltransferase | NAD + Glycine + Tetrahydrofolate <-> 5-10-Methylenetetrahydrofolate + NADH + CO2 + NH3 | cytosol | 1.4.4.2, 1.8.1.4, 2.1.2.10 | spg:SpyM3_0664 or spz:M5005_Spy0931 | -
2-Keto-4-Hydroxyglutaric Aldolase | 4-Hydroxy-2-oxoglutarate <-> Glyoxalate + Pyruvate | cytosol | 4.1.3.16, 4.1.3.42 | soz:Spy49_0533 | -

Genes: orn:DV701_13055, spg:SpyM3_0664, spz:M5005_Spy0931, soz:Spy49_0533